tRNA charging in Streptococcus thermophilus JIM 8232
Subsystem of Generated by homology with MetaCyc database (JunGeng/Microbiota-D3), a genome-scale metabolic model of Streptococcus thermophilus JIM 8232. It holds 20 reactions and 21 genes.

reaction | equation | compartment | EC | gene rule | PMID
lysinemdashtRNA ligase | ATP + L-lysine + LYS-tRNAs => AMP + Charged-LYS-tRNAs + diphosphate | system | 6.1.1.6 | WP_011680974.1 | -
valinemdashtRNA ligase | ATP + L-valine + VAL-tRNAs => AMP + Charged-VAL-tRNAs + diphosphate | system | 6.1.1.9 | WP_014621236.1 | -
histidinemdashtRNA ligase | ATP + L-histidine + HIS-tRNAs => AMP + Charged-HIS-tRNAs + diphosphate | system | 6.1.1.21 | WP_011681741.1 | -
threoninemdashtRNA ligase | ATP + L-threonine + THR-tRNAs => AMP + Charged-THR-tRNAs + diphosphate | system | 6.1.1.3 | thrS [WP_002950123.1] | -
glutamatemdashtRNA ligase;glutamyl-tRNAGlu synthetase | ATP + L-glutamate + GLT-tRNAs => AMP + Charged-GLT-tRNAs + diphosphate | system | 6.1.1.17 | gltX [WP_002953532.1] | -
asparaginemdashtRNA ligase;asparaginyl-tRNA synthetase | L-asparagine + ASN-tRNAs + ATP => AMP + Charged-ASN-tRNAs + diphosphate | system | 6.1.1.22 | WP_011681059.1 | -
methioninemdashtRNA ligase | ATP + ALA-tRNAs + L-methionine => AMP + Charged-MET-tRNAs + diphosphate | system | 6.1.1.10 | WP_011226921.1 | -
isoleucinemdashtRNA ligase | ATP + L-isoleucine + ILE-tRNAs => AMP + Charged-ILE-tRNAs + diphosphate | system | 6.1.1.5 | WP_014621423.1 | -
tryptophanmdashtRNA ligase | ATP + L-tryptophan + TRP-tRNAs => AMP + Charged-TRP-tRNAs + diphosphate | system | 6.1.1.2 | WP_014622070.1 | -
aspartyl-tRNAAsp synthetase;aspartatemdashtRNA ligase;aspartyl-tRNA synthetase | ASP-tRNAs + ATP + L-aspartate => AMP + Charged-ASP-tRNAs + diphosphate | system | 6.1.1.12 | WP_014622056.1 | -
methioninemdashtRNA ligase | ATP + ALA-tRNAs + L-methionine => AMP + L-methionyl-tRNA(fMet) + diphosphate | system | 6.1.1.10 | WP_011226921.1 | -
alaninemdashtRNA ligase | ALA-tRNAs + ATP + L-alanine => AMP + Charged-ALA-tRNAs + diphosphate | system | 6.1.1.7 | WP_002949898.1 | -
phenylalaninemdashtRNA ligase | ATP + L-phenylalanine + PHE-tRNAs => AMP + Charged-PHE-tRNAs + diphosphate | system | 6.1.1.20 | WP_011681314.1 or WP_041829150.1 | -
leucinemdashtRNA ligase | ATP + L-leucine + LEU-tRNAs => AMP + Charged-LEU-tRNAs + diphosphate | system | 6.1.1.4 | WP_014621119.1 | -
tyrosinemdashtRNA ligase | ATP + L-tyrosine + TYR-tRNAs => AMP + Charged-TYR-tRNAs + diphosphate | system | 6.1.1.1 | tyrS [WP_014608749.1] | -
glycinemdashtRNA ligase | ATP + glycine + GLY-tRNAs => AMP + Charged-GLY-tRNAs + diphosphate | system | 6.1.1.14 | glyQ [WP_002949990.1] or WP_011680845.1 | -
L-serine:tRNASer ligase (AMP-forming);seryl-tRNAser synthetase | ATP + L-serine + SER-tRNAs => AMP + Charged-SER-tRNAs + diphosphate | system | 6.1.1.11 | WP_011680748.1 | -
cysteinemdashtRNA ligase | ATP + L-cysteine + CYS-tRNAs => AMP + Charged-CYS-tRNAs + diphosphate | system | 6.1.1.16 | WP_014621037.1 | -
argininemdashtRNA ligase | L-arginine + ARG-tRNAs + ATP => AMP + Charged-ARG-tRNAs + diphosphate | system | 6.1.1.19 | WP_014621010.1 | -
prolinemdashtRNA ligase | ATP + L-proline + PRO-tRNAs => AMP + Charged-PRO-tRNAs + diphosphate | system | 6.1.1.15 | WP_023909361.1 | -

Genes: WP_011680974.1, WP_014621236.1, WP_011681741.1, thrS, gltX, WP_011681059.1, WP_011226921.1, WP_014621423.1, WP_014622070.1, WP_014622056.1, WP_002949898.1, WP_011681314.1, WP_041829150.1, WP_014621119.1, tyrS, glyQ, WP_011680845.1, WP_011680748.1, WP_014621037.1, WP_014621010.1, WP_023909361.1